One subsystem of MGYG000315127.gff (ParkinsonLab/ChickenGIT_modeling), a genome-scale metabolic model of an organism or community that the file does not name: 3 reactions and 1 gene.

reaction | equation | compartment | EC | gene rule | PMID
3-oxoadipate:NAD+ oxidoreductase | H+ + NADH + Maleylacetate => NAD + 3-Oxoadipate | cytosol | 1.3.1.32 | MGYG000315127_13_36934_38349 | -
3-oxoadipate:NADP+ oxidoreductase | H+ + NADPH + Maleylacetate => NADP + 3-Oxoadipate | cytosol | 1.3.1.32 | MGYG000315127_13_36934_38349 | -
maleylacetate reductase | H+ + NADH + 5-Methylmaleylacetate => NAD + 2-Methyl-3-oxoadipate | cytosol | 1.3.1.32 | MGYG000315127_13_36934_38349 | -

Subsystem: 2,4,5-trichlorophenoxyacetate degradation